# Cardiolipin Biosynthesis CL(16:0/18:2(9Z,12Z)/20:0/20:4(8Z,11Z,14Z,17Z)) (SMP0083781, PW084799)

Organism: Caenorhabditis elegans
Category: Metabolic

## Description
Cardiolipin (CL) is an important component of the inner mitochondrial membrane where it constitutes about 20% of the total lipid composition. It is essential for the optimal function of numerous enzymes that are involved in mitochondrial energy metabolism (Wikipedia). Cardiolipin biosynthesis occurs mainly in the mitochondria, but there also exists an alternative synthesis route for CDP-diacylglycerol that takes place in the endoplasmic reticulum. This second route may supplement this pathway. All membrane-localized enzymes are coloured dark green in the image. First, dihydroxyacetone phosphate (or glycerone phosphate) from glycolysis is used by the cytosolic enzyme glycerol-3-phosphate dehydrogenase [NAD(+)] to synthesize sn-glycerol 3-phosphate. Second, the mitochondrial outer membrane enzyme glycerol-3-phosphate acyltransferase esterifies an acyl-group to the sn-1 position of sn-glycerol 3-phosphate to form 1-acyl-sn-glycerol 3-phosphate (lysophosphatidic acid or LPA). Third, the enzyme 1-acyl-sn-glycerol-3-phosphate acyltransferase converts LPA into phosphatidic acid (PA or 1,2-diacyl-sn-glycerol 3-phosphate) by esterifying an acyl-group to the sn-2 position of the glycerol backbone. PA is then transferred to the inner mitochondrial membrane to continue cardiolipin synthesis. Fourth, magnesium-dependent phosphatidate cytidylyltransferase catalyzes the conversion of PA into CDP-diacylglycerol. Fifth, CDP-diacylglycerol--glycerol-3-phosphate 3-phosphatidyltransferase synthesizes phosphatidylglycerophosphate (PGP). Sixth, phosphatidylglycerophosphatase and protein-tyrosine phosphatase dephosphorylates PGP to form phosphatidylglycerol (PG). Last, cardiolipin synthase catalyzes the synthesis of cardiolipin by transferring a phosphatidyl group from a second CDP-diacylglycerol to PG.

## Reactions
1. NADH + Dihydroxyacetone phosphate + Hydrogen Ion => NAD + Glycerol 3-phosphate; enzyme: Glycerol-3-phosphate dehydrogenase [NAD(+)], cytoplasmic (gpdh-2)
2. Palmityl-CoA + Glycerol 3-phosphate => Coenzyme A + LPA(16:0/0:0); enzyme: Probable glycerol-3-phosphate acyltransferase, mitochondrial (acl-6)
3. Linoleoyl-CoA + LPA(16:0/0:0) => Coenzyme A + PA(16:0/18:2(9Z,12Z)); enzyme: Putative 1-acyl-sn-glycerol-3-phosphate acyltransferase acl-1 (acl-1)
4. Transport: PA(16:0/18:2(9Z,12Z)) [Mitochondrial Outer Membrane] => PA(16:0/18:2(9Z,12Z)) [Mitochondrial Inner Membrane]
5. Cytidine triphosphate + PA(16:0/18:2(9Z,12Z)) => CDP-DG(16:0/18:2(9Z,12Z)) + Pyrophosphate; enzyme: Phosphatidate cytidylyltransferase (cdgs-1); EC 2.7.7.41
6. CDP-DG(16:0/18:2(9Z,12Z)) + Glycerol 3-phosphate => Cytidine monophosphate + PGP(16:0/18:2(9Z,12Z)); enzyme: CDP-diacylglycerol--glycerol-3-phosphate 3-phosphatidyltransferase (pgs-1); EC 2.7.8.5
7. Water + PGP(16:0/18:2(9Z,12Z)) => PG(16:0/18:2(9Z,12Z)) + Phosphate; enzyme: Uncharacterized protein (F13D11.3)
8. PG(16:0/18:2(9Z,12Z)) + CDP-DG(20:0/20:4(8Z,11Z,14Z,17Z)) => Cytidine monophosphate + CL(16:0/18:2(9Z,12Z)/20:0/20:4(8Z,11Z,14Z,17Z)); enzyme: Probable cardiolipin synthase (CMP-forming) (crls-1)

## Linked pathways
Glycolysis via Dihydroxyacetone phosphate

## Proteins
Probable glycerol-3-phosphate dehydrogenase 2 (gpdh-2, P34517); Probable cardiolipin synthase (CMP-forming) (crls-1, O01916); Uncharacterized protein (F13D11.3, Q19388); CDP-diacylglycerol--glycerol-3-phosphate 3-phosphatidyltransferase (pgs-1, Q9BL79); Phosphatidate cytidylyltransferase (cdgs-1, P53439); Putative 1-acyl-sn-glycerol-3-phosphate acyltransferase acl-1 (acl-1, Q93841); Probable glycerol-3-phosphate acyltransferase, mitochondrial (acl-6, Q22949)

## Metabolites
CDP-DG(16:0/18:2(9Z,12Z)); CDP-DG(20:0/20:4(8Z,11Z,14Z,17Z)); CL(16:0/18:2(9Z,12Z)/20:0/20:4(8Z,11Z,14Z,17Z)); Coenzyme A; Cytidine monophosphate; Cytidine triphosphate; Dihydroxyacetone phosphate; Glycerol 3-phosphate; Hydrogen Ion; LPA(16:0/0:0); Linoleoyl-CoA; NAD; NADH; PA(16:0/18:2(9Z,12Z)); PG(16:0/18:2(9Z,12Z)); PGP(16:0/18:2(9Z,12Z)); Palmityl-CoA; Phosphate; Pyrophosphate; Water